Helicobacter_pylori_J99_SEED_model (yw595/SEED): Mannose Metabolism
Organism: Helicobacter pylori J99
3 reactions and 2 genes.

- D-mannose-6-phosphate ⇌ D-fructose-6-phosphate in the cytosol. D-Mannose-6-phosphate ketol-isomerase (EC 5.3.1.8), encoded by peg.37.
- D-mannose-6-phosphate ⇌ D-Mannose1-phosphate in the cytosol. D-Mannose 6-phosphate 1,6-phosphomutase (EC 5.4.2.8), encoded by peg.1192.
- GDP + D-Mannose1-phosphate ⇌ Phosphate + H+ + GDP-mannose in the cytosol. GDP:D-mannose-1-phosphate guanylyltransferase (EC 2.7.7.22), encoded by peg.37.

Genes: peg.37, peg.1192